One subsystem of AGORA2 Escherichia coli 2871950, a genome-scale metabolic model of Escherichia coli 2871950, version 2.01: 12 reactions and 16 genes.

- L-alanine <-> D-alanine in the cytosol. Alanine Racemase (EC 5.1.1.1), encoded by 1116032.3.4552.peg.
- 2 D-alanine + ATP -> ADP + D-Alanyl-D-alanine + H+ + phosphate in the cytosol. D-alanine--D-alanine ligase (EC 6.3.2.4), no gene assigned.
- D-alanine + FAD + H2O -> FADH2 + Ammonium + Pyruvate in the cytosol. D-Amino acid dehydrogenase (EC 1.4.99.1), encoded by EC2871950_RS06760 or WP_001416159.1.
- N-acetyl-L-aspartate(2-) + H2O -> Acetate + L-aspartate in the cytosol. N-Acetyl-L-Aspartate Amidohydrolase (EC 3.5.1.15), encoded by EC2871950_RS09665.
- L-aspartate + ATP + L-citrulline -> AMP + N(omega)-(L-Arginino)succinate + H+ + Diphosphate in the cytosol. Argininosuccinate Synthase (EC 6.3.4.5), encoded by 1116032.3.3598_23.peg.
- N(omega)-(L-Arginino)succinate <-> L-arginine + Fumarate in the cytosol. Argininosuccinate Lyase (EC 4.3.2.1), encoded by 1116032.3.1282_25.peg or 1116032.3.4461_26.peg.
- L-aspartate + ATP + L-glutamine + H2O -> AMP + L-asparagine + L-glutamate + H+ + Diphosphate in the cytosol. Asparagine Synthase (Glutamine-Hydrolysing) (EC 6.3.5.4), encoded by 1116032.3.641_11.peg.
- L-aspartate + ATP + Ammonium <-> ADP + L-asparagine + H+ + phosphate in the cytosol. L Aspartate ammonia ligase ADP forming, encoded by EC2871950_RS17245.
- L-asparagine + H2O -> L-aspartate + Ammonium in the cytosol. L-Asparagine Amidohydrolase / Cyanoamino Acid Metabolism / Nitrogen Metabolism Ec:3.5.1.1 Ec:3.5.1.38, encoded by 1116032.3.1879_16.peg or 1116032.3.3272_15.peg.
- L-aspartate + ATP + Ammonium -> AMP + L-asparagine + H+ + Diphosphate in the cytosol. asparagine synthetase (EC 6.3.1.1), encoded by 1116032.3.4243.peg.
- L-aspartate -> Fumarate + Ammonium in the cytosol. L-aspartase (EC 4.3.1.1), encoded by EC2871950_RS23490 or WP_000069437.1.
- 2-Oxoglutarate + L-aspartate <-> L-glutamate + Oxaloacetate in the cytosol. Aspartate Transaminase (EC 2.6.1.1), encoded by 1116032.3.4907.peg or 1116032.3.950.peg.

Subsystem: Alanine and aspartate metabolism